One subsystem of GCF_001421965 (apachecolab/GEM-Generation-Pipeline), a genome-scale metabolic model of an organism or community that the file does not name: 20 reactions and 21 genes.
The model file names no subsystems; reactions are grouped by the subsystem or pathway that their identifiers have in BiGG, VMH, KEGG or MetaCyc, so a group may be only a fragment of its pathway.

- D-Erythrose 4-phosphate + H2O + Phosphoenolpyruvate => 2-Dehydro-3-deoxy-D-arabino-heptonate 7-phosphate + Phosphate in the cytosol. 3-deoxy-D-arabino-heptulosonate 7-phosphate synthetase (EC 2.5.1.54), encoded by WP_055994349.1.
- 2-Dehydro-3-deoxy-D-arabino-heptonate 7-phosphate => 3-Dehydroquinate + Phosphate in the cytosol. 3-dehydroquinate synthase (EC 4.2.3.4), encoded by WP_055994711.1.
- 3-Dehydroquinate => 3-Dehydroshikimate + H2O in the cytosol. 3-dehydroquinate dehydratase, irreversible (EC 4.2.1.10), encoded by WP_055996563.1 or WP_056004362.1.
- 3-Dehydroshikimate + H+ + NADPH <=> NADP+ + Shikimate in the cytosol. Shikimate dehydrogenase (EC 1.1.1.25, 1.1.1.282), encoded by WP_055998802.1.
- ATP + Shikimate => ADP + H+ + Shikimate 5-phosphate in the cytosol. Shikimate kinase (EC 2.7.1.71), encoded by WP_235531663.1.
- Phosphoenolpyruvate + Shikimate 5-phosphate <=> 5-O-(1-Carboxyvinyl)-3-phosphoshikimate + Phosphate in the cytosol. 3-phosphoshikimate 1-carboxyvinyltransferase (EC 2.5.1.19), encoded by WP_056002888.1.
- 5-O-(1-Carboxyvinyl)-3-phosphoshikimate => Chorismate + Phosphate in the cytosol. Chorismate synthase (EC 4.2.3.5), encoded by WP_055996328.1.
- Chorismate + L-Glutamine => Anthranilate + L-Glutamate + H+ + Pyruvate in the cytosol. Anthranilate synthase (EC 4.1.3.27), encoded by WP_055994720.1 or WP_056000033.1 or (WP_055994720.1 and WP_056000033.1).
- Anthranilate + 5-Phospho-alpha-D-ribose 1-diphosphate => Diphosphate + N-(5-Phospho-D-ribosyl)anthranilate in the cytosol. Anthranilate phosphoribosyltransferase (EC 2.4.2.18), encoded by WP_055994723.1.
- N-(5-Phospho-D-ribosyl)anthranilate => 1-(2-Carboxyphenylamino)-1-deoxy-D-ribulose 5-phosphate in the cytosol. Phosphoribosylanthranilate isomerase (irreversible) (EC 5.3.1.24), encoded by WP_055999790.1.
- 1-(2-Carboxyphenylamino)-1-deoxy-D-ribulose 5-phosphate + H+ => C'-(3-Indolyl)-glycerol 3-phosphate + CO2 + H2O in the cytosol. Indole-3-glycerol-phosphate synthase (EC 4.1.1.48), encoded by WP_055994726.1.
- C'-(3-Indolyl)-glycerol 3-phosphate + L-Serine => Glyceraldehyde 3-phosphate + H2O + L-Tryptophan in the cytosol. Tryptophan synthase (indoleglycerol phosphate) (EC 4.2.1.20), encoded by WP_055999793.1.
- C'-(3-Indolyl)-glycerol 3-phosphate => Glyceraldehyde 3-phosphate + Indole in the cytosol. Tryptophan synthase (indoleglycerol phosphate) (EC 4.1.2.8, 4.2.1.20), encoded by WP_055999793.1 and WP_056000185.1.
- Indole + L-Serine => H2O + L-Tryptophan in the cytosol. Tryptophan synthase (indole) (EC 4.2.1.122, 4.2.1.20), encoded by WP_055999793.1 or (WP_055999793.1 and WP_056000185.1).
- 2-Oxoglutarate + L-Phenylalanine <=> L-Glutamate + Phenylpyruvate in the cytosol. Phenylalanine transaminase (EC 2.6.1.1, 2.6.1.5, 2.6.1.57, 2.6.1.9), encoded by WP_055998924.1 or WP_055999222.1 or WP_056000946.1 or WP_056003131.1.
- 2-Oxoglutarate + L-Tyrosine <=> 3-(4-Hydroxyphenyl)pyruvate + L-Glutamate in the cytosol. Tyrosine transaminase (EC 2.6.1.1, 2.6.1.5, 2.6.1.57, 2.6.1.9), encoded by WP_055998924.1 or WP_055999222.1 or WP_056000946.1 or WP_056003131.1.
- 3-(4-Hydroxyphenyl)pyruvate + L-Glutamate => 2-Oxoglutarate + L-Tyrosine in the cytosol. Tyrosine transaminase  irreversible (EC 2.6.1.1, 2.6.1.5, 2.6.1.57, 2.6.1.9), encoded by WP_055998924.1.
- Chorismate => Prephenate in the cytosol. Chorismate mutase (EC 5.4.99.5), encoded by WP_055998601.1 or WP_055998902.1.
- NAD+ + Prephenate => 3-(4-Hydroxyphenyl)pyruvate + CO2 + NADH in the cytosol. Prephenate dehydrogenase (EC 1.3.1.12), encoded by WP_055998902.1 or WP_056002888.1.
- H+ + Prephenate => CO2 + H2O + Phenylpyruvate in the cytosol. Prephenate dehydratase (EC 4.2.1.51, 4.2.1.91), encoded by WP_055998601.1.

Genes: WP_055994723.1, WP_055994720.1, WP_056000033.1, WP_055998601.1, WP_055998902.1, WP_055996328.1, WP_055994349.1, WP_055994711.1, WP_055996563.1, WP_056004362.1, WP_055994726.1, WP_055998924.1, WP_055999222.1, WP_056000946.1, WP_056003131.1, WP_056002888.1, WP_055999790.1, WP_055998802.1, WP_235531663.1, WP_055999793.1, WP_056000185.1

Subsystem: Tyrosine, Tryptophan, and Phenylalanine Metabolism